One subsystem of Lactobacillus salivarius strain NCIMB702343 (Tjmoutinho/Lactobacillus), a genome-scale metabolic model of Ligilactobacillus salivarius: 3 reactions and 2 genes.
The model file names no subsystems; reactions are grouped by the subsystem or pathway that their identifiers have in BiGG, VMH, KEGG or MetaCyc, so a group may be only a fragment of its pathway.

reaction | equation | compartment | EC | gene rule | PMID
rxn03366 | H2O + NADP + 5-(2'-Formylethyl)-4,6-dihydroxypicolinate <=> NADPH + 2 H+ + 5-(2'-Carboxyethyl)-4,6-dihydroxypicolinate | cytosol | 1.2.1.- | 1624__SBML_DOT-SBML_DOT__peg_._1839 | -
rxn03365 | H2O + NAD + 5-(2'-Formylethyl)-4,6-dihydroxypicolinate <=> NADH + 2 H+ + 5-(2'-Carboxyethyl)-4,6-dihydroxypicolinate | cytosol | 1.2.1.- | 1624__SBML_DOT-SBML_DOT__peg_._1839 | -
Indole-3-acetamide amidohydrolase | H2O + Indole-3-acetamide => NH3 + Indoleacetate | cytosol | 3.5.1.4 | 1624__SBML_DOT-SBML_DOT__peg_._1428 | -

Subsystem: Tryptophan metabolism